One subsystem of AGORA2 Escherichia coli BCE019 MS 13, a genome-scale metabolic model of Escherichia coli BCE019 MS 13, version 2.01: 15 reactions and 19 genes.

1. Erythrose 4-phosphate dehydrogenase, EC 1.2.1.72
   D-Erythrose 4-phosphate + H2O + NAD+ ⇌ 4-Phospho-D-erythronate + 2 H+ + NADH  (cytosol)
   Genes: 1116115.3.1488.peg
   MetaNetX MNXR1822

2. Erythronate 4-phosphate (4per) dehydrogenase, EC 1.1.1.290
   4-Phospho-D-erythronate + NAD+ ⇌ H+ + NADH + 2-Oxo-3-hydroxy-4-phosphobutanoate  (cytosol)
   Genes: 1116115.3.2494_3.peg or 1116115.3.3093_4.peg
   MetaNetX MNXR4160

3. O-Phospho-4-hydroxy-L-threonine:2-oxoglutarate aminotransferase, EC 2.6.1.52
   L-glutamate + 2-Oxo-3-hydroxy-4-phosphobutanoate ⇌ 2-Oxoglutarate + O-Phospho-4-hydroxy-L-threonine  (cytosol)
   Genes: 1116115.3.931.peg
   MetaNetX MNXR32039

4. 4-Hydroxy-L-threonine synthase, EC 4.2.3.1
   H2O + O-Phospho-4-hydroxy-L-threonine → 4-Hydroxy-L-threonine + phosphate  (cytosol)
   Genes: ECBCE019MS13_RS23490 or WP_000781055.1
   MetaNetX MNXR239

5. NAD-dependent threonine 4-phosphate dehydrogenase, EC 1.1.1.262
   NAD+ + O-Phospho-4-hydroxy-L-threonine ⇌ 2-Amino-3-oxo-4-phosphonooxybutyrate + H+ + NADH  (cytosol)
   Genes: 1116115.3.61_6.peg
   MetaNetX MNXR85368

6. 4-hydroxythreonine-4-phosphate dehydrogenase, EC 1.1.1.262
   2-Amino-3-oxo-4-phosphonooxybutyrate + H+ → 3-Amino-2-oxopropyl phosphate + CO2  (cytosol)
   Genes: ECBCE019MS13_RS23255
   MetaNetX MNXR85587

7. pyridoxine 5-phosphate synthase, EC 2.6.99.2
   3-Amino-2-oxopropyl phosphate + 1-deoxy-D-xylulose 5-phosphate → 2 H2O + H+ + Pyridoxine 5-phosphate + phosphate  (cytosol)
   Genes: 1116115.3.2726.peg
   MetaNetX MNXR8716

8. Pyridoxine 5-Phosphate Oxidase, EC 1.4.3.5
   O2 + Pyridoxine 5-phosphate → Hydrogen peroxide + Pyridoxal 5-phosphate  (cytosol)
   Genes: 1116115.3.1689.peg
   MetaNetX MNXR4138

9. Pyridoxal 5-Phosphate Phosphatase, EC 3.1.3.74
   H2O + Pyridoxal 5-phosphate → phosphate + Pyridoxal  (cytosol)
   Genes: 1116115.3.767_16.peg
   Rhea 20536; KEGG R00173; MetaNetX MNXR103368

10. Pyridoxal Kinase, EC 2.7.1.35
   ATP + Pyridoxal → ADP + H+ + Pyridoxal 5-phosphate  (cytosol)
   Genes: 1116115.3.1687_11.peg or 1116115.3.2575_11.peg
   Rhea 10227; KEGG R00174; MetaNetX MNXR103361

11. pyridoxine 5-phosphate oxidase (anaerboic, EC 1.4.3.5
   NAD+ + Pyridoxine 5-phosphate → H+ + NADH + Pyridoxal 5-phosphate  (cytosol)

12. 4-(phosphonooxy)threonine:NAD oxidoreductase
   NAD+ + O-Phospho-4-hydroxy-L-threonine ⇌ 3-Amino-2-oxopropyl phosphate + CO2 + NADH  (cytosol)
   Genes: ECBCE019MS13_RS23255

13. Pyridoxamine Kinase, EC 2.7.1.35
   ATP + Pyridoxamine → ADP + H+ + Pyridoxamine 5-phosphate  (cytosol)
   Genes: (ECBCE019MS13_RS15880 or WP_000789751.1 or ECBCE019MS13_RS11810) or (ECBCE019MS13_RS23495 or WP_000241660.1)
   Rhea 25107; KEGG R02493; MetaNetX MNXR103357

14. Pyridoxamine 5-Phosphate Oxidase, EC 1.4.3.5
   H2O + O2 + Pyridoxamine 5-phosphate → Hydrogen peroxide + Ammonium + Pyridoxal 5-phosphate  (cytosol)
   Genes: ECBCE019MS13_RS15870
   MetaNetX MNXR84084

15. Pyridoxine Kinase, EC 2.7.1.35
   ATP + Pyridoxine → ADP + H+ + Pyridoxine 5-phosphate  (cytosol)
   Genes: (WP_000789751.1 or ECBCE019MS13_RS11810 or ECBCE019MS13_RS15880) or (ECBCE019MS13_RS23495 or WP_000241660.1)
   Rhea 25111; KEGG R01909; MetaNetX MNXR103362

Genes: ECBCE019MS13_RS23490, WP_000781055.1, ECBCE019MS13_RS23255, 1116115.3.1488.peg, 1116115.3.931.peg, 1116115.3.1689.peg, 1116115.3.2726.peg, 1116115.3.2494_3.peg, 1116115.3.3093_4.peg, 1116115.3.61_6.peg, ECBCE019MS13_RS15870, ECBCE019MS13_RS15880, WP_000789751.1, ECBCE019MS13_RS11810, ECBCE019MS13_RS23495, WP_000241660.1, 1116115.3.1687_11.peg, 1116115.3.2575_11.peg, 1116115.3.767_16.peg

Subsystem: Vitamin B6 metabolism